One subsystem of 1579.0 (lanl/friendlyNets), a genome-scale metabolic model of Lactobacillus acidophilus: 14 reactions and 14 genes.
The model file names no subsystems; reactions are grouped by the subsystem or pathway that their identifiers have in BiGG, VMH, KEGG or MetaCyc, so a group may be only a fragment of its pathway.

1. Carbon-dioxide:ammonia ligase (ADP-forming,carbamate-phosphorylating), EC 6.3.4.16, 6.3.4.16-
   H2O + 2 ATP + CO2 + NH3 => Carbamoylphosphate + 2 ADP + Phosphate + 3 H+  (cytosol)
   Genes: SO785_RS07590 [WP_011254085.1]

2. L-Aspartate ammonia-lyase, EC 3.5.1.38, 4.3.1.1
   NH3 + Fumarate => L-Aspartate  (cytosol)

3. L-aspartate:L-glutamine amido-ligase (AMP-forming), EC 6.3.5.4
   L-Glutamine + H2O + ATP + L-Aspartate => L-Asparagine + PPi + AMP + L-Glutamate + 2 H+  (cytosol)
   Genes: asnB [WP_003548773.1]

4. L-glutamine:D-fructose-6-phosphate isomerase (deaminating), EC 2.6.1.16
   L-Glutamine + D-fructose-6-phosphate <=> L-Glutamate + D-Glucosamine phosphate  (cytosol)
   Genes: glmS [WP_003546133.1]

5. L-Glutamate:ammonia ligase (ADP-forming), EC 6.3.1.2
   ATP + NH3 + L-Glutamate => ADP + Phosphate + L-Glutamine + H+  (cytosol)
   Genes: WP_229266068.1

6. L-Glutamine amidohydrolase, EC 3.5.1.2, 3.5.1.38, 6.3.5.4
   H2O + L-Glutamine => NH3 + L-Glutamate  (cytosol)
   Genes: SO785_RS03035 [WP_011254355.1] or carB [WP_011254441.1] or SO785_RS03030 [WP_003547524.1] or carA [WP_003548026.1]

7. (S)-1-pyrroline-5-carboxylate:NAD+ oxidoreductase, EC 1.5.1.12
   NADH + L-Glutamate + H+ => 2 H2O + NAD + 1-Pyrroline-5-carboxylate  (cytosol)

8. L-Aspartate:2-oxoglutarate aminotransferase, EC 2.6.1.1
   L-Glutamate + Oxaloacetate => 2-Oxoglutarate + L-Aspartate  (cytosol)

9. L-glutamate:NAD+ oxidoreductase (transaminating), EC 1.4.1.14
   NADH + 2-Oxoglutarate + L-Glutamine + H+ => NAD + 2 L-Glutamate  (cytosol)

10. L-Aspartate:ammonia ligase (AMP-forming), EC 6.3.1.1, 6.3.5.4
   ATP + NH3 + L-Aspartate => PPi + AMP + 2 H+ + L-Asparagine  (cytosol)
   Genes: asnA [WP_003549578.1]

11. L-Asparagine amidohydrolase, EC 3.5.1.1, 3.5.1.38
   H2O + L-Asparagine => NH3 + L-Aspartate  (cytosol)
   Genes: SO785_RS00515 [WP_003549977.1]

12. aspartate racemase, EC 5.1.1.13
   L-Aspartate <=> D-Aspartate  (cytosol)
   Genes: SO785_RS09495 [WP_003549723.1] or SO785_RS05915 [WP_015613323.1] or SO785_RS05910 [WP_003546315.1]

13. 4-aminobutyrate transaminase (pyruvate dependent), EC 2.6.1.-, 2.6.1.19, 2.6.1.96
   Pyruvate + GABA => L-Alanine + 4-Oxobutanoate  (cytosol)

14. Succinate-semialdehyde:NAD+ oxidoreductase, EC 1.2.1.16, 1.2.1.24
   4-Oxobutanoate + H2O + NAD => Succinate + NADH + 2 H+  (cytosol)
   Genes: SO785_RS00780 [WP_011254522.1]

Genes: asnB, asnA, glmS, SO785_RS09495, SO785_RS05915, SO785_RS05910, SO785_RS00780, WP_229266068.1, SO785_RS07590, SO785_RS03035, carB, SO785_RS03030, carA, SO785_RS00515

Subsystem: Alanine, aspartate and glutamate metabolism